Generated from BioCyc Pathway/Genome Database (bernardnguyen/RetSynth): orcinol degradation
Organism: an organism or community that the file does not name
4 reactions.

reaction | equation | compartment | EC | gene rule | PMID
orcinol,NADH:oxygen oxidoreductase (2-hydroxylating) | orcinol + oxygen + NADH + H+ → 2,3,5-trihydroxytoluene + H2O + NAD+ | CCO-CYTOSOL | 1.14.13.6 | - | -
R305-RXN | 2,3,5-trihydroxytoluene + oxygen → 2,4,6-trioxoheptanoate + H+ | CCO-CYTOSOL | - | - | -
R306-RXN | 2,4,6-trioxoheptanoate + H2O → acetylpyruvate + acetate + H+ | CCO-CYTOSOL | - | - | -
Acetylpyruvate acetylhydrolase | acetylpyruvate + H2O → pyruvate + acetate + H+ | CCO-CYTOSOL | 3.7.1.6 | - | -